A KEGG organism pathway
Organism: Listeria monocytogenes R479a (serotype 1/2a) (Prokaryotes > Bacteria > Bacilli > Listeria)
Genes are placed on KEGG's reference pathway by orthology. The organism may not use every step.

Interactions and regulation (reference wiring, genes placed by orthology)
  Key: -> activation, -| inhibition, => induced expression, =| repressed expression, --- binding, -+- dissociation, ..> indirect effect, -/- lost interaction, ... state change.
  cheA -> cheY; cheV (phosphorylation)
  cheY ..> the complex of LMR479A_0711 [fliN]/LMR479A_0716 [fliN]/LMR479A_0718 [fliN] + fliM + LMR479A_0732 [fliG]
  the complex of LMR479A_0711 [fliN]/LMR479A_0716 [fliN]/LMR479A_0718 [fliN] + fliM + LMR479A_0732 [fliG] ..> the complex of motA + motB
  cheR -> LMR479A_0741 [mcp] (methylation, inhibition)
  LMR479A_0741 [mcp] -> cheA
  LMR479A_0711 [fliN]/LMR479A_0716 [fliN]/LMR479A_0718 [fliN] -| cheY (dephosphorylation)

Genes
  LMR479A_0741: conserved exported protein of unknown function [K03406]
  cheA (LMR479A_0710): chemotactic two-component sensor histidine kinase [K03407; EC 2.7.13.3]
  cheY (LMR479A_0709): regulator of chemotaxis and motility [K03413]
  cheV (LMR479A_0707): Chemotaxis protein CheV [K03415]
  cheR (LMR479A_0701): Chemotaxis protein methyltransferase [K00575; EC 2.1.1.80]
  LMR479A_0732: conserved protein of unknown function [K02410]
  fliM (LMR479A_0717): Flagellar motor switch protein FliM [K02416]
  LMR479A_0711: Flagellar motor switch protein [K02417]
  LMR479A_0716: Flagellar motor switch protein [K02417]
  LMR479A_0718: conserved protein of unknown function [K02417]
  motA (LMR479A_0703): motility protein A; MotA component of the stator flagellum complex [K02556]
  motB (LMR479A_0704): motility protein B; MotB component of the stator flagellum complex [K02557]

The pathway described above: Bacterial chemotaxis - Listeria monocytogenes R479a (serotype 1/2a)
KEGG pathway lmr02030
Class: Cellular Processes > Cell motility
